filtered-Reactions.tbl (DriesClose/Validation-PaRMMoSaHN): NAD salvage pathway III (to nicotinamide riboside)
Organism: an organism or community that the file does not name
15 reactions and 2 genes.

reaction | equation | compartment | EC | gene rule | PMID
Adenosine 5'-monophosphate phosphohydrolase | H2O + AMP -> Phosphate + Adenosine | cytosol | 3.1.3.5 | MAHDIM_06510 or MAHDIM_08245 | -
Cytidine-5'-monophosphate phosphohydrolase | H2O + CMP -> Phosphate + Cytidine | cytosol | 3.1.3.5 | MAHDIM_06510 or MAHDIM_08245 | -
Uridine 5'-monophosphate phosphohydrolase | H2O + UMP -> Phosphate + Uridine | cytosol | 3.1.3.5 | MAHDIM_06510 or MAHDIM_08245 | -
Inosine 5'-monophosphate phosphohydrolase | H2O + IMP -> Phosphate + Inosine | cytosol | 3.1.3.5 | MAHDIM_06510 or MAHDIM_08245 | -
Guanosine 5'-monophosphate phosphohydrolase | H2O + GMP -> Phosphate + Guanosine | cytosol | 3.1.3.5 | MAHDIM_06510 or MAHDIM_08245 | -
Thymidylate 5'-phosphohydrolase | H2O + dTMP -> Phosphate + Thymidine | cytosol | 3.1.3.5 | MAHDIM_06510 or MAHDIM_08245 | -
2'-Deoxycytidine 5'-monophosphate phosphohydrolase | H2O + dCMP -> Phosphate + Deoxycytidine | cytosol | 3.1.3.5 | MAHDIM_06510 or MAHDIM_08245 | -
2'-Deoxyguanosine 5'-monophosphate phosphohydrolase | H2O + dGMP -> Phosphate + Deoxyguanosine | cytosol | 3.1.3.5 | MAHDIM_06510 or MAHDIM_08245 | -
2'-Deoxyadenosine 5'-monophosphate phosphohydrolase | H2O + dAMP -> Phosphate + Deoxyadenosine | cytosol | 3.1.3.5 | MAHDIM_06510 or MAHDIM_08245 | -
2'-Deoxyuridine 5'-monophosphate phosphohydrolase | H2O + dUMP -> Phosphate + Deoxyuridine | cytosol | 3.1.3.5 | MAHDIM_06510 or MAHDIM_08245 | -
Nicotinamide ribonucleotide phosphohydrolase | H2O + Nicotinamide ribonucleotide -> Phosphate + N-Ribosylnicotinamide | cytosol | 3.1.3.5 | MAHDIM_06510 or MAHDIM_08245 | -
Xanthosine 5'-phosphate phosphohydrolase | H2O + XMP -> Phosphate + Xanthosine | cytosol | 3.1.3.5 | MAHDIM_06510 or MAHDIM_08245 | -
Nicotinate D-ribonucleotide phosphohydrolase | H2O + Nicotinate ribonucleotide -> Phosphate + Nicotinate D-ribonucleoside | cytosol | 3.1.3.5 | MAHDIM_06510 or MAHDIM_08245 | -
5'-ribonucleotide phosphohydrolase | H2O + 5'-Ribonucleotide -> Phosphate + H+ + Ribonucleoside | cytosol | 3.1.3.5 | MAHDIM_06510 or MAHDIM_08245 | -
5'-nucleotidase (dIMP) | H2O + dIMP -> Phosphate + Deoxyinosine | cytosol | 3.1.3.5 | MAHDIM_06510 or MAHDIM_08245 | -

Genes: MAHDIM_06510, MAHDIM_08245